One subsystem of GCA_900475675.1 (dienerlab/2026_strain_course), a genome-scale metabolic model of an organism or community that the file does not name: 47 reactions and 5 genes.

- NAD + Ethanol <-> H+ + NADH + Acetaldehyde in the cytosol. Ethanol:NAD+ oxidoreductase (EC 1.1.1.1), encoded by LS483403_1_1161 or LS483403_1_204.
- H2O + NAD + Acetaldehyde -> 2 H+ + NADH + Acetate in the cytosol. Acetaldehyde:NAD+ oxidoreductase (EC 1.2.1.3), encoded by LS483403_1_204 or LS483403_1_545 or LS483403_1_648.
- H2O + NADP + Acetaldehyde -> 2 H+ + NADPH + Acetate in the cytosol. Acetaldehyde:NADP+ oxidoreductase (EC 1.2.1.4), encoded by LS483403_1_648.
- 2 H+ + NADH + beta-Alanine <-> H2O + NAD + 3-Aminopropanal in the cytosol. 3-aminopropanal:NAD+ oxidoreductase (EC 1.2.1.3), encoded by LS483403_1_204 or LS483403_1_545 or LS483403_1_648.
- NAD + Glycerol <-> H+ + NADH + D-Glyceraldehyde in the cytosol. Glycerol:NAD+ oxidoreductase (EC 1.1.1.1), encoded by LS483403_1_1161 or LS483403_1_204 or LS483403_1_976.
- NAD + Retinol <-> H+ + NADH + Retinal in the cytosol. Retinol:NAD+ oxidoreductase (EC 1.1.1.1), encoded by LS483403_1_1161 or LS483403_1_204.
- NADH + Mevaldate -> NAD + Mevalonic acid in the cytosol. (R)-Mevalonate:NAD+ oxidoreductase (EC 1.1.1.1), encoded by LS483403_1_1161 or LS483403_1_204.
- H+ + NADH + Propanal <-> NAD + Optal in the cytosol. Propane-1,3-diol:NAD+ 1-oxidoreductase (EC 1.1.1.1), encoded by LS483403_1_1161 or LS483403_1_204.
- NAD + 2-phenylethanol <-> H+ + NADH + alpha-Tolualdehyde in the cytosol. Phenylethylalcohol:NAD+ oxidoreductase (EC 1.1.1.1), encoded by LS483403_1_1161 or LS483403_1_204.
- H2O + NAD + alpha-Tolualdehyde <-> H+ + NADH + PACT in the cytosol. Phenylacetaldehyde:NAD+ oxidoreductase (EC 1.2.1.5), encoded by LS483403_1_545.
- H2O + NADP + alpha-Tolualdehyde <-> H+ + NADPH + PACT in the cytosol. Aldehyde:NADP+ oxidoreductase (EC 1.2.1.5), encoded by LS483403_1_545 or LS483403_1_648.
- H2O + NAD + Protocatechuatealdehyde <-> 2 H+ + NADH + Homoprotocatechuate in the cytosol. 3,4-Dihydroxyphenylacetaldehyde:NAD+ oxidoreductase (EC 1.2.1.3), encoded by LS483403_1_204 or LS483403_1_545 or LS483403_1_648.
- H2O + NADP + Protocatechuatealdehyde <-> 2 H+ + NADPH + Homoprotocatechuate in the cytosol. 3,4-Dihydroxyphenylacetaldehyde:NADP+ oxidoreductase (EC 1.2.1.5), encoded by LS483403_1_545 or LS483403_1_648.
- NAD + Tyrosol <-> H+ + NADH + 4-Hydroxyphenylacetaldehyde in the cytosol. 4-Hydroxyphenylethanol:NAD+ oxidoreductase (EC 1.1.1.1), encoded by LS483403_1_1161 or LS483403_1_204.
- H2O + NAD + 4-Hydroxyphenylacetaldehyde <-> 2 H+ + NADH + 4-Hydroxyphenylacetate in the cytosol. 4-Hydroxyphenylacetaldehyde:NAD+ oxidoreductase (EC 1.2.1.5), encoded by LS483403_1_545.
- H2O + NADP + 4-Hydroxyphenylacetaldehyde <-> 2 H+ + NADPH + 4-Hydroxyphenylacetate in the cytosol. 4-Hydroxyphenylacetaldehyde:NADP+ oxidoreductase (EC 1.2.1.5), encoded by LS483403_1_545 or LS483403_1_648.
- NAD + 5beta-Cholestane-3alpha,7alpha,26-triol <-> H+ + NADH + 3alpha,7alpha-Dihydroxy-5beta-cholestan-26-al in the cytosol. rxn03282 (EC 1.1.1.1), encoded by LS483403_1_1161 or LS483403_1_204.
- NAD + 3,4-Dihydroxyphenylethyleneglycol <-> H+ + NADH + 3,4-Dihydroxymandelaldehyde in the cytosol. 3,4-Dihydroxyphenylethyleneglycol:NAD+ oxidoreductase (EC 1.1.1.1), encoded by LS483403_1_1161 or LS483403_1_204.
- H2O + NAD + 3,4-Dihydroxymandelaldehyde <-> 2 H+ + NADH + Dihydroxymandelic acid in the cytosol. 3,4-Dihydroxymandelaldehyde:NAD+ oxidoreductase (EC 1.2.1.3), encoded by LS483403_1_204 or LS483403_1_545 or LS483403_1_648.
- H2O + NADP + 3,4-Dihydroxymandelaldehyde <-> 2 H+ + NADPH + Dihydroxymandelic acid in the cytosol. 3,4-Dihydroxymandelaldehyde:NADP+ oxidoreductase (EC 1.2.1.5), encoded by LS483403_1_545 or LS483403_1_648.
- H2O + NAD + 3-Methoxy-4-hydroxyphenylacetaldehyde <-> 2 H+ + NADH + Homovanillate in the cytosol. 3-Methoxy-4-hydroxyphenylacetaldehyde:NAD+ oxidoreductase (EC 1.2.1.5), encoded by LS483403_1_545 or LS483403_1_648.
- H2O + NADP + 3-Methoxy-4-hydroxyphenylacetaldehyde <-> 2 H+ + NADPH + Homovanillate in the cytosol. 3-Methoxy-4-hydroxyphenylacetaldehyde:NADP+ oxidoreductase (EC 1.2.1.5), encoded by LS483403_1_545 or LS483403_1_648.
- H2O + NAD + 3-Methoxy-4-hydroxyphenylglycolaldehyde <-> 2 H+ + NADH + Vanillylmandelic acid in the cytosol. 3-Methoxy-4-hydroxyphenylglycolaldehyde:NAD+ oxidoreductase (EC 1.2.1.3), encoded by LS483403_1_204 or LS483403_1_545 or LS483403_1_648.
- H2O + NADP + 3-Methoxy-4-hydroxyphenylglycolaldehyde <-> 2 H+ + NADPH + Vanillylmandelic acid in the cytosol. 3-Methoxy-4-hydroxyphenylglycolaldehyde:NADP+ oxidoreductase (EC 1.2.1.5), encoded by LS483403_1_545 or LS483403_1_648.
- H2O + NAD + Methylimidazoleacetaldehyde <-> 2 H+ + NADH + Methylimidazoleacetate in the cytosol. 3-Methylimidazole acetaldehyde:NAD+ oxidoreductase (EC 1.2.1.5), encoded by LS483403_1_545 or LS483403_1_648.
- NAD + Isoamyl alcohol <-> H+ + NADH + 3-Methylbutanal in the cytosol. 3-Methylbutanol:NAD(P) oxidoreductase (EC 1.1.1.1), encoded by LS483403_1_1161 or LS483403_1_204.
- NAD + 1-Naphthalenemethanol <-> H+ + NADH + 1-Naphthaldehyde in the cytosol. 1-hydroxymethylnaphthalene:NAD+ oxidoreductase (EC 1.1.1.1), encoded by LS483403_1_1161 or LS483403_1_204.
- NAD + (2-Naphthyl)methanol <-> H+ + NADH + 2-Naphthaldehyde in the cytosol. (2-naphthyl)methanol:NAD+ oxidoreductase (EC 1.1.1.1), encoded by LS483403_1_1161 or LS483403_1_204.
- NAD + Chloral hydrate -> 2 H+ + NADH + Trichloroacetate in the cytosol. Chloral:NAD(P)+ oxidoreductase (EC 1.2.1.5), encoded by LS483403_1_545 or LS483403_1_648.
- H+ + NADH + Chloral hydrate -> H2O + NAD + Trichloroethanol in the cytosol. Trichloroethanol:NAD+ oxidoreductase (EC 1.1.1.1), encoded by LS483403_1_1161 or LS483403_1_204.
- H2O + NAD + Butanal -> 2 H+ + NADH + Butyrate in the cytosol. aldehyde dehydrogenase [NAD(P)+] (EC 1.2.1.5), encoded by LS483403_1_545 or LS483403_1_648.
- H2O + NADP + Indoleacetaldehyde <-> 2 H+ + NADPH + Indoleacetate in the cytosol. aldehyde dehydrogenase (indole-3-acetaldehyde, NADP), mitochondrial (EC 1.2.1.5), encoded by LS483403_1_545 or LS483403_1_648.
- H2O + NAD + Decanal <-> 2 H+ + NADH + Decanoate in the cytosol. aldehyde dehydrogenase [NAD(P)+] (EC 1.2.1.5), encoded by LS483403_1_545 or LS483403_1_648.
- H2O + NAD + Dodecanal <-> 2 H+ + NADH + ddca in the cytosol. aldehyde dehydrogenase [NAD(P)+] (EC 1.2.1.5), encoded by LS483403_1_545 or LS483403_1_648.
- H2O + NAD + tetradecanal <-> 2 H+ + NADH + Myristic acid in the cytosol. aldehyde dehydrogenase [NAD(P)+] (EC 1.2.1.5), encoded by LS483403_1_545 or LS483403_1_648.
- H2O + NAD + pentanal <-> 2 H+ + NADH + Valerate in the cytosol. aldehyde dehydrogenase [NAD(P)+] (EC 1.2.1.5), encoded by LS483403_1_545 or LS483403_1_648.
- H2O + NAD + hexanal <-> 2 H+ + NADH + Hexanoate in the cytosol. aldehyde dehydrogenase [NAD(P)+] (EC 1.2.1.5), encoded by LS483403_1_545 or LS483403_1_648.
- H2O + NAD + Heptanal <-> 2 H+ + NADH + HPA in the cytosol. aldehyde dehydrogenase [NAD(P)+] (EC 1.2.1.5), encoded by LS483403_1_545 or LS483403_1_648.
- H2O + NAD + nonanal <-> 2 H+ + NADH + Nonanoate in the cytosol. aldehyde dehydrogenase [NAD(P)+] (EC 1.2.1.5), encoded by LS483403_1_545 or LS483403_1_648.
- H+ + NADH + Aldophosphamide <-> NAD + Alcophosphamide in the cytosol. alcophosphamide:NAD+ oxidoreductase (EC 1.1.1.1), encoded by LS483403_1_1161 or LS483403_1_204.
- H2O + NAD + Aldophosphamide <-> 2 H+ + NADH + Carboxyphosphamide in the cytosol. carboxyphosphamide:NAD+ oxidoreductase (EC 1.2.1.5), encoded by LS483403_1_545 or LS483403_1_648.
- H2O + NADP + Aldophosphamide <-> 2 H+ + NADPH + Carboxyphosphamide in the cytosol. carboxyphosphamide:NADP+ oxidoreductase (EC 1.2.1.5), encoded by LS483403_1_545 or LS483403_1_648.
- NAD + 2-Phenyl-1,3-propanediol monocarbamate <-> H+ + NADH + 3-Carbamoyl-2-phenylpropionaldehyde in the cytosol. 2-phenyl-1,3-propanediol monocarbamate:NAD+ oxidoreductase (EC 1.1.1.1), encoded by LS483403_1_1161 or LS483403_1_204.
- H2O + NAD + 3-Carbamoyl-2-phenylpropionaldehyde <-> 2 H+ + NADH + 3-Carbamoyl-2-phenylpropionic acid in the cytosol. 3-carbamoyl-2-phenylpropionaldehyde:NAD+ oxidoreductase (EC 1.2.1.5), encoded by LS483403_1_545 or LS483403_1_648.
- NAD + 4-Hydroxy-5-phenyltetrahydro-1,3-oxazin-2-one <-> H+ + NADH + 5-Phenyl-1,3-oxazinane-2,4-dione in the cytosol. 4-hydroxy-5-phenyltetrahydro-1,3-oxazin-2-one:NAD+ oxidoreductase (EC 1.1.1.1), encoded by LS483403_1_1161 or LS483403_1_204.
- NAD + trans-3-Chloro-2-propene-1-ol <-> H+ + NADH + 3-Chloroallyl aldehyde in the cytosol. trans-3-Chloro-2-propene-1-ol:NAD+ oxidoreductase (EC 1.1.1.1), encoded by LS483403_1_1161 or LS483403_1_204.
- NAD + cis-3-Chloro-2-propene-1-ol <-> H+ + NADH + cis-3-Chloroallyl aldehyde in the cytosol. cis-3-Chloro-2-propene-1-ol:NAD+ oxidoreductase (EC 1.1.1.1), encoded by LS483403_1_1161 or LS483403_1_204.

Subsystem: L-tryptophan degradation V (side chain pathway)